# Methane metabolism - Pseudomonas sp. HLS-6
KEGG pathway pshl00680
Organism: Pseudomonas sp. HLS-6
Genes are placed on KEGG's reference pathway by orthology. The organism may not use every step.
Only part of this genome's gene assignments is listed here.
Class: Metabolism > Energy metabolism

Reactions:
- O-Phospho-L-serine => L-Serine. O-Phospho-L-serine + H2O <=> L-Serine + Orthophosphate (R00582, EC 3.1.3.3). Catalysed by phosphoserine phosphatase: serB (CS390_02575).
- Formaldehyde => Formate. Formaldehyde + NAD+ + H2O <=> Formate + NADH + H+ (R00604, EC 1.2.1.46). Catalysed by glutathione-independent formaldehyde dehydrogenase: fdhA (CS390_22665).
